A KEGG organism pathway
Organism: Methylorubrum extorquens PA1 (Prokaryotes > Bacteria > Alphaproteobacteria > Methylorubrum)
Genes are placed on KEGG's reference pathway by orthology. The organism may not use every step.

Reaction sequence 1 (genes listed for only part of it)
(1) D-Glyceraldehyde 3-phosphate + Pyruvate <=> 1-Deoxy-D-xylulose 5-phosphate. Pyruvate + D-Glyceraldehyde 3-phosphate <=> 1-Deoxy-D-xylulose 5-phosphate + CO2 (R05636, EC 2.2.1.7). Catalysed by 1-deoxy-D-xylulose-5-phosphate synthase: Mext_1939, Mext_4309.
(2) 1-Deoxy-D-xylulose 5-phosphate => 2-C-Methyl-D-erythritol 4-phosphate. 2-C-Methyl-D-erythritol 4-phosphate + NADP+ <=> 1-Deoxy-D-xylulose 5-phosphate + NADPH + H+ (R05688, EC 1.1.1.267). Catalysed by 1-deoxy-D-xylulose-5-phosphate reductoisomerase: Mext_2083.
(3) 2-C-Methyl-D-erythritol 4-phosphate => 4-(Cytidine 5'-diphospho)-2-C-methyl-D-erythritol. 2-C-Methyl-D-erythritol 4-phosphate + CTP <=> 4-(Cytidine 5'-diphospho)-2-C-methyl-D-erythritol + Diphosphate (R05633, EC 2.7.7.60). Catalysed by 2-C-methyl-D-erythritol 4-phosphate cytidylyltransferase / 2-C-methyl-D-erythritol 2,4-cyclodiphosphate synthase: Mext_2817.
(4) 4-(Cytidine 5'-diphospho)-2-C-methyl-D-erythritol => 2-Phospho-4-(cytidine 5'-diphospho)-2-C-methyl-D-erythritol. 4-(Cytidine 5'-diphospho)-2-C-methyl-D-erythritol + ATP <=> 2-Phospho-4-(cytidine 5'-diphospho)-2-C-methyl-D-erythritol + ADP (R05634, EC 2.7.1.148). Catalysed by 4-diphosphocytidyl-2-C-methyl-D-erythritol kinase: Mext_3109.
(5) 2-Phospho-4-(cytidine 5'-diphospho)-2-C-methyl-D-erythritol => 2-C-Methyl-D-erythritol 2,4-cyclodiphosphate. 2-Phospho-4-(cytidine 5'-diphospho)-2-C-methyl-D-erythritol <=> 2-C-Methyl-D-erythritol 2,4-cyclodiphosphate + CMP (R05637, EC 4.6.1.12). Catalysed by 2-C-methyl-D-erythritol 4-phosphate cytidylyltransferase / 2-C-methyl-D-erythritol 2,4-cyclodiphosphate synthase: Mext_2817.
(6) 2-C-Methyl-D-erythritol 2,4-cyclodiphosphate => 1-Hydroxy-2-methyl-2-butenyl 4-diphosphate. 2-C-Methyl-D-erythritol 2,4-cyclodiphosphate + 2 Reduced ferredoxin <=> 1-Hydroxy-2-methyl-2-butenyl 4-diphosphate + H2O + 2 Oxidized ferredoxin (R08689, EC 1.17.7.1). Catalysed by (E)-4-hydroxy-3-methylbut-2-enyl-diphosphate synthase: Mext_1597. Alternatively: 1-Hydroxy-2-methyl-2-butenyl 4-diphosphate + H2O + Oxidized flavodoxin <=> 2-C-Methyl-D-erythritol 2,4-cyclodiphosphate + Reduced flavodoxin (R10859, EC 1.17.7.3). Catalysed by (E)-4-hydroxy-3-methylbut-2-enyl-diphosphate synthase: Mext_1597.
(7) 1-Hydroxy-2-methyl-2-butenyl 4-diphosphate => Isopentenyl diphosphate. 1-Hydroxy-2-methyl-2-butenyl 4-diphosphate + 2 Reduced ferredoxin + 2 H+ <=> Isopentenyl diphosphate + 2 Oxidized ferredoxin + H2O (R05884, EC 1.17.7.4). Catalysed by 4-hydroxy-3-methylbut-2-en-1-yl diphosphate reductase: Mext_2593.
(8) Isopentenyl diphosphate <=> Dimethylallyl diphosphate. Reaction R01123. No gene is listed for this step.

Reaction sequence 2
(1) Dimethylallyl diphosphate + Isopentenyl diphosphate => Geranyl diphosphate. Dimethylallyl diphosphate + Isopentenyl diphosphate <=> Diphosphate + Geranyl diphosphate (R01658, EC 2.5.1.1). Catalysed by farnesyl diphosphate synthase: Mext_2529; geranylgeranyl diphosphate synthase, type II: Mext_2727.
(2) Geranyl diphosphate + Isopentenyl diphosphate => trans,trans-Farnesyl diphosphate. Geranyl diphosphate + Isopentenyl diphosphate <=> Diphosphate + trans,trans-Farnesyl diphosphate (R02003, EC 2.5.1.10). Catalysed by farnesyl diphosphate synthase: Mext_2529; geranylgeranyl diphosphate synthase, type II: Mext_2727.
(3) trans,trans-Farnesyl diphosphate + Isopentenyl diphosphate => Geranylgeranyl diphosphate. trans,trans-Farnesyl diphosphate + Isopentenyl diphosphate <=> Diphosphate + Geranylgeranyl diphosphate (R02061, EC 2.5.1.29). Catalysed by geranylgeranyl diphosphate synthase, type II: Mext_2727.

Further reactions
* Acetyl-CoA <=> Acetoacetyl-CoA. 2 Acetyl-CoA <=> CoA + Acetoacetyl-CoA (R00238, EC 2.3.1.9). Catalysed by acetyl-CoA C-acetyltransferase: Mext_3244, Mext_3469.
* 1-Hydroxy-2-methyl-2-butenyl 4-diphosphate => Dimethylallyl diphosphate. Dimethylallyl diphosphate + 2 Oxidized ferredoxin + H2O <=> 1-Hydroxy-2-methyl-2-butenyl 4-diphosphate + 2 Reduced ferredoxin + 2 H+ (R08210, EC 1.17.7.4). Catalysed by 4-hydroxy-3-methylbut-2-en-1-yl diphosphate reductase: Mext_2593.
* trans,trans-Farnesyl diphosphate => di-trans,poly-cis-Undecaprenyl diphosphate. trans,trans-Farnesyl diphosphate + 8 Isopentenyl diphosphate <=> di-trans,poly-cis-Undecaprenyl diphosphate + 8 Diphosphate (R06447, EC 2.5.1.31). Catalysed by undecaprenyl diphosphate synthase: Mext_2085, Mext_4063.
* trans,trans-Farnesyl diphosphate => all-trans-Octaprenyl diphosphate. trans,trans-Farnesyl diphosphate + 5 Isopentenyl diphosphate <=> all-trans-Octaprenyl diphosphate + 5 Diphosphate (R09248, EC 2.5.1.90). Catalysed by octaprenyl-diphosphate synthase: Mext_3108.
* Geranylgeranyl diphosphate => Phytyl diphosphate. Geranylgeranyl diphosphate + 3 H+ + 3 NADPH <=> Phytyl diphosphate + 3 NADP+ (R02063, EC 1.3.1.83). Catalysed by geranylgeranyl diphosphate/geranylgeranyl-bacteriochlorophyllide a reductase: Mext_4822.

Compounds on the reference map, across all species
Pyruvate; Acetyl-CoA; D-Glyceraldehyde 3-phosphate; Isopentenyl diphosphate; Dimethylallyl diphosphate; Acetoacetyl-CoA; Geranyl diphosphate; Geranylgeranyl diphosphate; (S)-3-Hydroxy-3-methylglutaryl-CoA; (R)-Mevalonate; trans,trans-Farnesyl diphosphate; (R)-5-Phosphomevalonate; (2E,6E)-Farnesol; (R)-5-Diphosphomevalonate; all-trans-Hexaprenyl diphosphate; cis-1,4-Polyisoprene; 2-trans,6-trans-Farnesal; all-trans-Nonaprenyl diphosphate; all-trans-Octaprenyl diphosphate; all-trans-Heptaprenyl diphosphate; all-trans-Pentaprenyl diphosphate; Protein C-terminal S-farnesyl-L-cysteine; di-trans,poly-cis-Undecaprenyl diphosphate; Protein C-terminal S-farnesyl-L-cysteine methyl ester; Phytyl diphosphate; ditrans,polycis-Polyprenyl diphosphate; Polyprenol; 2-C-Methyl-D-erythritol 4-phosphate; 4-(Cytidine 5'-diphospho)-2-C-methyl-D-erythritol; 2-Phospho-4-(cytidine 5'-diphospho)-2-C-methyl-D-erythritol; 1-Deoxy-D-xylulose 5-phosphate; 2-C-Methyl-D-erythritol 2,4-cyclodiphosphate; 1-Hydroxy-2-methyl-2-butenyl 4-diphosphate; Isoprene; 2-cis,6-trans-Farnesyl diphosphate; all-trans-Decaprenyl diphosphate; trans,octacis-Decaprenyl diphosphate; Farnesylcysteine; 2-cis,6-cis-Farnesyl diphosphate; tritrans,heptacis-Undecaprenyl diphosphate; trans,polycis-Polyprenyl diphosphate; S-Farnesyl protein; trans,trans-Farnesyl phosphate; Isopentenyl phosphate; (R)-Mevalonate 3-phosphate; (R)-Mevalonate 3,5-bisphosphate; trans-Anhydromevalonate 5-phosphate

This pathway is Terpenoid backbone biosynthesis - Methylorubrum extorquens PA1.
KEGG pathway mex00900
Class: Metabolism > Metabolism of terpenoids and polyketides

Terpenoids, also known as isoprenoids, are a large class of natural products consisting of isoprene (C5) units. There are two biosynthetic pathways, the mevalonate pathway and the non-mevalonate pathway or the MEP/DOXP pathway, for the terpenoid building blocks: isopentenyl diphosphate (IPP) and dimethylallyl diphosphate (DMAPP). The action of prenyltransferases then generates higher-order building blocks: geranyl diphosphate (GPP), farsenyl diphosphate (FPP), and geranylgeranyl diphosphate (GGPP), which are the precursors of monoterpenoids (C10), sesquiterpenoids (C15), and diterpenoids (C20), respectively. Condensation of these building blocks gives rise to the precursors of sterols (C30) and carotenoids (C40). The MEP/DOXP pathway is absent in higher animals and fungi, but in green plants the MEP/DOXP and mevalonate pathways co-exist in separate cellular compartments. The MEP/DOXP pathway, operating in the plastids, is responsible for the formation of essential oil monoterpenes and linalyl acetate, some sesquiterpenes, diterpenes, and carotenoids and phytol. The mevalonate pathway, operating in the cytosol, gives rise to triterpenes, sterols, and most sesquiterpenes.

Related pathways
* Glycolysis / Gluconeogenesis; Ubiquinone and other terpenoid-quinone biosynthesis; Cysteine and methionine metabolism; Carotenoid biosynthesis; Sesquiterpenoid and triterpenoid biosynthesis
